Phosphatidylethanolamine Biosynthesis PE(20:1(11Z)/18:2(9Z,12Z)) (PW133120)

Organism: Mus musculus
Category: Metabolic
Propagated by homology from PW016312

Summary:
Phosphatidylethanolamines (PE) are a class of phospholipids that incorporate a phosphoric acid headgroup into a diacylglycerol backbone. They are the second most abundant phospholipid in eukaryotic cell membranes, and contrary to phosphatidylcholine, it is concentrated with phosphatidylserine in the cell membrane's inner leaflet. In Homo sapiens, there exist two phosphatidylethanolamine biosynthesis pathways. In the visualization, all enzymes that are dark green in colour are membrane-localized. The first pathway synthesizes phosphatidylethanolamine from ethanolamine via the Kennedy pathway. First, the cytosol-localized enzyme choline/ethanolamine kinase catalyzes the conversion of choline into phosphocholine. Second, choline-phosphate cytidylyltransferase, localized to the endoplasmic reticulum membrane, catalyzes the conversion of phosphocholine to CDP-choline. Last, choline/ethanolaminephosphotransferase catalyzes phosphatidylcholine biosynthesis from CDP-choline. It requires either magnesium or manganese ions as cofactors. Phosphatidylethanolamine is also synthesized from phosphatidylserine at the mitochondrial inner membrane by phosphatidylserine decarboxylase. Phosphatidylserine, itself, is synthesized using a base-exchange reaction with phosphatidylcholine. This reaction is catalyzed by phosphatidylserine synthase which is located in the endoplasmic reticulum membrane.

Reactions among these elements:
1. Ethanolamine + Adenosine triphosphate => O-Phosphoethanolamine + Adenosine diphosphate + Hydrogen Ion; catalysed by Choline/ethanolamine kinase (Chka)
2. Cytidine triphosphate + O-Phosphoethanolamine => Pyrophosphate + CDP-ethanolamine; catalysed by Ethanolamine-phosphate cytidylyltransferase (Pcyt2)
3. CDP-ethanolamine + DG(20:1(11Z)/18:2(9Z,12Z)/0:0) => Cytidine monophosphate + PE(20:1(11Z)/18:2(9Z,12Z)); catalysed by Choline/ethanolaminephosphotransferase
4. PC(20:1(11Z)/18:2(9Z,12Z)) + L-Serine => Choline + PS(20:1(11Z)/18:2(9Z,12Z)); catalysed by Phosphatidylserine synthase
5. PS(20:1(11Z)/18:2(9Z,12Z)) => PE(20:1(11Z)/18:2(9Z,12Z)) + Carbon dioxide; catalysed by Phosphatidylserine decarboxylase

Proteins:
Ethanolamine-phosphate cytidylyltransferase (Pcyt2, Q922E4)

Metabolites:
Adenosine diphosphate; Adenosine triphosphate; Carbon dioxide; CDP-ethanolamine; Choline; Cytidine monophosphate; Cytidine triphosphate; DG(20:1(11Z)/18:2(9Z,12Z)/0:0); Ethanolamine; Hydrogen Ion; L-Serine; O-Phosphoethanolamine; PC(20:1(11Z)/18:2(9Z,12Z)); PE(20:1(11Z)/18:2(9Z,12Z)); Phosphatidylcholine; PS(20:1(11Z)/18:2(9Z,12Z)); Pyrophosphate